One subsystem of modelKMX_Glucoseoxidase (edkerk/pcSecYeastSpecies), a genome-scale metabolic model of an organism or community that the file does not name: 21477 reactions and 269 genes (part 24 of 103).
The model file names no subsystems; reactions are grouped by the subsystem or pathway that their identifiers have in BiGG, VMH, KEGG or MetaCyc, so a group may be only a fragment of its pathway.

reaction | equation | compartment | EC | gene rule | PMID
KLMA_50032_OG_M1_M9_ER demanosylation_s_ERAD3A_sec_Mns1p_complex | 2 H2O[endoplasmic reticulum] + KLMA_50032_OG_M1_M9_misf_G1 [endoplasmic reticulum] => 2 D-mannose [endoplasmic reticulum] + KLMA_50032_OG_M1_M9_misf_G2 [endoplasmic reticulum] | several | - | - | -
KLMA_50032_OG_M1_M9_ERNG_FL_NG_Htm1p_Pdi1P complex ER demanosylation | 2 H2O[endoplasmic reticulum] + KLMA_50032_OG_M1_M9_misf_G2 [endoplasmic reticulum] => 2 D-mannose [endoplasmic reticulum] + KLMA_50032_OG_M1_M9_misf_G3 [endoplasmic reticulum] | several | - | - | -
KLMA 50032 OG M1 M9 cycle accumulation sec acc kar2p complex | 140 H2O[endoplasmic reticulum] + 140 ATP [endoplasmic reticulum] + KLMA_50032_OG_M1_M9_misf2 [endoplasmic reticulum] => 140 H+[endoplasmic reticulum] + 140 phosphate [endoplasmic reticulum] + 140 ADP [endoplasmic reticulum] + KLMA_50032_OG_M1_M9_misfolding_acc [endoplasmic reticulum] | several | - | - | -
KLMA 50040 ERAD misfold sec Kar2p complex | 15 H2O[endoplasmic reticulum] + 15 ATP [endoplasmic reticulum] + KLMA_50040 [endoplasmic reticulum] => 15 H+[endoplasmic reticulum] + 15 phosphate [endoplasmic reticulum] + 15 ADP [endoplasmic reticulum] + KLMA_50040_misf [endoplasmic reticulum] | several | - | - | -
KLMA 50040 cycle accumulation sec acc kar2p complex | 150 H2O[endoplasmic reticulum] + 150 ATP [endoplasmic reticulum] + KLMA_50040_misf2 [endoplasmic reticulum] => 150 H+[endoplasmic reticulum] + 150 phosphate [endoplasmic reticulum] + 150 ADP [endoplasmic reticulum] + KLMA_50040_misfolding_acc [endoplasmic reticulum] | several | - | - | -
KLMA_50040_COPII_TransM_ERGL1B_sec_Sec12p_Sar1p_Sec23p_Sec24p_Bet1p_Bos1p_complex Pre budding complex forming for soluble proteins | H2O[endoplasmic reticulum] + GTP [endoplasmic reticulum] + KLMA_50040 [endoplasmic reticulum] => H+[endoplasmic reticulum] + GDP [endoplasmic reticulum] + phosphate [endoplasmic reticulum] + KLMA_50040_COP_coated [endoplasmic reticulum] | several | - | - | -
KLMA_50040_COPII_common_ERGLA_Sec12p_Sar1p_Sec23p_Sec24p_Erv29p COPII formation | KLMA_50040_COP_coated [endoplasmic reticulum] => KLMA 50040 COP coated [cytoplasm] | several | - | - | -
KLMA_50040_COPII_common_ERGLA_Ypt1p_Uso1p_bug1p_Bet3p_Bet5p_Trs20p_Trs23p_Trs31p_Trs33p COPII fusion | H2O [cytoplasm] + GTP [cytoplasm] + KLMA 50040 COP coated [cytoplasm] => H+ [cytoplasm] + phosphate [cytoplasm] + GDP [cytoplasm] + KLMA_50040[Golgi] [Golgi] | several | - | - | -
KLMA_10689_GPI_the luminal part of the protein is attached to a GPI anchor via a phosphoethanolaminethe luminal part of the protein is attached to a GPI anchor via a phosphoethanolamine_GPIR_complex | 6-O-2-O-((2-aminoethyl)phosphoryl)-alpha-D-mannosyl-(1-2)-{alpha-D-mannosyl-2-O-((2-aminoethyl)phosphoryl)-(1-2)-alpha-D-mannosyl-(1-6)-2-O-((2-aminoethyl)phosphoryl)-alpha-D-mannosyl-(1-4)-alpha-D-glucosaminyl}-O-acyl-1-phosphatidyl-1D-myo-inositol [endoplasmic reticulum] + KLMA_10689 [endoplasmic reticulum] => H2O[endoplasmic reticulum] + KLMA_10689_GPI_G1 [endoplasmic reticulum] | several | - | - | -
KLMA_10689_GPI_removes the acyl chain from the inositol_Bst1p | KLMA_10689_GPI_G1 [endoplasmic reticulum] => palmitate [endoplasmic reticulum membrane] + KLMA_10689_GPI_G2 [endoplasmic reticulum] | several | - | - | -
KLMA 50049 ERAD misfold sec Kar2p complex | 15 H2O[endoplasmic reticulum] + 15 ATP [endoplasmic reticulum] + KLMA_50049 [endoplasmic reticulum] => 15 H+[endoplasmic reticulum] + 15 phosphate [endoplasmic reticulum] + 15 ADP [endoplasmic reticulum] + KLMA_50049_misf [endoplasmic reticulum] | several | - | - | -
KLMA 50049 cycle accumulation sec acc kar2p complex | 150 H2O[endoplasmic reticulum] + 150 ATP [endoplasmic reticulum] + KLMA_50049_misf2 [endoplasmic reticulum] => 150 H+[endoplasmic reticulum] + 150 phosphate [endoplasmic reticulum] + 150 ADP [endoplasmic reticulum] + KLMA_50049_misfolding_acc [endoplasmic reticulum] | several | - | - | -
KLMA_50049_COPII_TransM_ERGL1B_sec_Sec12p_Sar1p_Sec23p_Sec24p_Bet1p_Bos1p_complex Pre budding complex forming for soluble proteins | H2O[endoplasmic reticulum] + GTP [endoplasmic reticulum] + KLMA_50049 [endoplasmic reticulum] => H+[endoplasmic reticulum] + GDP [endoplasmic reticulum] + phosphate [endoplasmic reticulum] + KLMA_50049_COP_coated [endoplasmic reticulum] | several | - | - | -
KLMA_50049_COPII_common_ERGLA_Sec12p_Sar1p_Sec23p_Sec24p_Erv29p COPII formation | KLMA_50049_COP_coated [endoplasmic reticulum] => KLMA 50049 COP coated [cytoplasm] | several | - | - | -
KLMA_50049_COPII_common_ERGLA_Ypt1p_Uso1p_bug1p_Bet3p_Bet5p_Trs20p_Trs23p_Trs31p_Trs33p COPII fusion | H2O [cytoplasm] + GTP [cytoplasm] + KLMA 50049 COP coated [cytoplasm] => H+ [cytoplasm] + phosphate [cytoplasm] + GDP [cytoplasm] + KLMA_50049[Golgi] [Golgi] | several | - | - | -
KLMA 50065 ERAD misfold sec Kar2p complex | 10 H2O[endoplasmic reticulum] + 10 ATP [endoplasmic reticulum] + KLMA_50065 [endoplasmic reticulum] => 10 H+[endoplasmic reticulum] + 10 phosphate [endoplasmic reticulum] + 10 ADP [endoplasmic reticulum] + KLMA_50065_misf [endoplasmic reticulum] | several | - | - | -
KLMA 50065 cycle accumulation sec acc kar2p complex | 100 H2O[endoplasmic reticulum] + 100 ATP [endoplasmic reticulum] + KLMA_50065_misf2 [endoplasmic reticulum] => 100 H+[endoplasmic reticulum] + 100 phosphate [endoplasmic reticulum] + 100 ADP [endoplasmic reticulum] + KLMA_50065_misfolding_acc [endoplasmic reticulum] | several | - | - | -
KLMA_50065_COPII_TransM_ERGL1B_sec_Sec12p_Sar1p_Sec23p_Sec24p_Bet1p_Bos1p_complex Pre budding complex forming for soluble proteins | H2O[endoplasmic reticulum] + GTP [endoplasmic reticulum] + KLMA_50065 [endoplasmic reticulum] => H+[endoplasmic reticulum] + GDP [endoplasmic reticulum] + phosphate [endoplasmic reticulum] + KLMA_50065_COP_coated [endoplasmic reticulum] | several | - | - | -
KLMA_50065_COPII_common_ERGLA_Sec12p_Sar1p_Sec23p_Sec24p_Erv29p COPII formation | KLMA_50065_COP_coated [endoplasmic reticulum] => KLMA 50065 COP coated [cytoplasm] | several | - | - | -
KLMA_50065_COPII_common_ERGLA_Ypt1p_Uso1p_bug1p_Bet3p_Bet5p_Trs20p_Trs23p_Trs31p_Trs33p COPII fusion | H2O [cytoplasm] + GTP [cytoplasm] + KLMA 50065 COP coated [cytoplasm] => H+ [cytoplasm] + phosphate [cytoplasm] + GDP [cytoplasm] + KLMA_50065[Golgi] [Golgi] | several | - | - | -
KLMA_50071_ERNG_FLI_NG_Cwh41p_complex ER Glycan trimming I | 3 H2O[endoplasmic reticulum] + KLMA_50071_G3M9 [endoplasmic reticulum] => 3 D-glucose[endoplasmic reticulum] + KLMA_50071_G2M9 [endoplasmic reticulum] | several | - | - | -
KLMA_50071_ERNG_FLII_NG_Rot2p_complex ER Glycan trimming II | 3 H2O[endoplasmic reticulum] + KLMA_50071_G2M9 [endoplasmic reticulum] => 3 D-glucose[endoplasmic reticulum] + KLMA_50071_G1M9 [endoplasmic reticulum] | several | - | - | -
KLMA_50071_ERNG_FLIII_NG_Rot2p_complex ER Glycan trimming III | 3 H2O[endoplasmic reticulum] + KLMA_50071_G1M9 [endoplasmic reticulum] => 3 D-glucose[endoplasmic reticulum] + KLMA_50071_M9 [endoplasmic reticulum] | several | - | - | -
KLMA_50071_ERNG_FLIV_NG_Mns1p_complex ER demanosylation I | 3 H2O[endoplasmic reticulum] + KLMA_50071_M9 [endoplasmic reticulum] => 3 D-mannose [endoplasmic reticulum] + KLMA_50071_M8 [endoplasmic reticulum] | several | - | - | -
KLMA_50071_M8_COPII_TransM_ERGL1B_sec_Sec12p_Sar1p_Sec23p_Sec24p_Bet1p_Bos1p_complex Pre budding complex forming for soluble proteins | H2O[endoplasmic reticulum] + GTP [endoplasmic reticulum] + KLMA_50071_M8 [endoplasmic reticulum] => H+[endoplasmic reticulum] + GDP [endoplasmic reticulum] + phosphate [endoplasmic reticulum] + KLMA_50071_M8_COP_coated [endoplasmic reticulum] | several | - | - | -
KLMA_50071_M8_COPII_common_ERGLA_Sec12p_Sar1p_Sec23p_Sec24p_Erv29p COPII formation | KLMA_50071_M8_COP_coated [endoplasmic reticulum] => KLMA 50071 M8 COP coated [cytoplasm] | several | - | - | -
KLMA_50071_M8_COPII_common_ERGLA_Ypt1p_Uso1p_bug1p_Bet3p_Bet5p_Trs20p_Trs23p_Trs31p_Trs33p COPII fusion | H2O [cytoplasm] + GTP [cytoplasm] + KLMA 50071 M8 COP coated [cytoplasm] => H+ [cytoplasm] + phosphate [cytoplasm] + GDP [cytoplasm] + KLMA 50071 M8[Golgi] [Golgi] | several | - | - | -
KLMA 50071 M9 ERAD misfold sec Kar2p complex | 20 H2O[endoplasmic reticulum] + 20 ATP [endoplasmic reticulum] + KLMA_50071_M9 [endoplasmic reticulum] => 20 H+[endoplasmic reticulum] + 20 phosphate [endoplasmic reticulum] + 20 ADP [endoplasmic reticulum] + KLMA_50071_M9_misf [endoplasmic reticulum] | several | - | - | -
KLMA_50071_M9_ER demanosylation_s_ERAD3A_sec_Mns1p_complex | 3 H2O[endoplasmic reticulum] + KLMA_50071_M9_misf_G1 [endoplasmic reticulum] => 3 D-mannose [endoplasmic reticulum] + KLMA_50071_M9_misf_G2 [endoplasmic reticulum] | several | - | - | -
KLMA_50071_M9_ERNG_FL_NG_Htm1p_Pdi1P complex ER demanosylation | 3 H2O[endoplasmic reticulum] + KLMA_50071_M9_misf_G2 [endoplasmic reticulum] => 3 D-mannose [endoplasmic reticulum] + KLMA_50071_M9_misf_G3 [endoplasmic reticulum] | several | - | - | -
KLMA 50071 M9 cycle accumulation sec acc kar2p complex | 200 H2O[endoplasmic reticulum] + 200 ATP [endoplasmic reticulum] + KLMA_50071_M9_misf2 [endoplasmic reticulum] => 200 H+[endoplasmic reticulum] + 200 phosphate [endoplasmic reticulum] + 200 ADP [endoplasmic reticulum] + KLMA_50071_M9_misfolding_acc [endoplasmic reticulum] | several | - | - | -
KLMA 50073 ERAD misfold sec Kar2p complex | 8 H2O[endoplasmic reticulum] + 8 ATP [endoplasmic reticulum] + KLMA_50073 [endoplasmic reticulum] => 8 H+[endoplasmic reticulum] + 8 phosphate [endoplasmic reticulum] + 8 ADP [endoplasmic reticulum] + KLMA_50073_misf [endoplasmic reticulum] | several | - | - | -
KLMA 50073 cycle accumulation sec acc kar2p complex | 80 H2O[endoplasmic reticulum] + 80 ATP [endoplasmic reticulum] + KLMA_50073_misf2 [endoplasmic reticulum] => 80 H+[endoplasmic reticulum] + 80 phosphate [endoplasmic reticulum] + 80 ADP [endoplasmic reticulum] + KLMA_50073_misfolding_acc [endoplasmic reticulum] | several | - | - | -
KLMA_50073_COPII_TransM_ERGL1B_sec_Sec12p_Sar1p_Sec23p_Sec24p_Bet1p_Bos1p_complex Pre budding complex forming for soluble proteins | H2O[endoplasmic reticulum] + GTP [endoplasmic reticulum] + KLMA_50073 [endoplasmic reticulum] => H+[endoplasmic reticulum] + GDP [endoplasmic reticulum] + phosphate [endoplasmic reticulum] + KLMA_50073_COP_coated [endoplasmic reticulum] | several | - | - | -
KLMA_50073_COPII_common_ERGLA_Sec12p_Sar1p_Sec23p_Sec24p_Erv29p COPII formation | KLMA_50073_COP_coated [endoplasmic reticulum] => KLMA 50073 COP coated [cytoplasm] | several | - | - | -
KLMA_50073_COPII_common_ERGLA_Ypt1p_Uso1p_bug1p_Bet3p_Bet5p_Trs20p_Trs23p_Trs31p_Trs33p COPII fusion | H2O [cytoplasm] + GTP [cytoplasm] + KLMA 50073 COP coated [cytoplasm] => H+ [cytoplasm] + phosphate [cytoplasm] + GDP [cytoplasm] + KLMA_50073[Golgi] [Golgi] | several | - | - | -
KLMA 50087 ERAD misfold sec Kar2p complex | 12 H2O[endoplasmic reticulum] + 12 ATP [endoplasmic reticulum] + KLMA_50087 [endoplasmic reticulum] => 12 H+[endoplasmic reticulum] + 12 phosphate [endoplasmic reticulum] + 12 ADP [endoplasmic reticulum] + KLMA_50087_misf [endoplasmic reticulum] | several | - | - | -
KLMA 50087 cycle accumulation sec acc kar2p complex | 120 H2O[endoplasmic reticulum] + 120 ATP [endoplasmic reticulum] + KLMA_50087_misf2 [endoplasmic reticulum] => 120 H+[endoplasmic reticulum] + 120 phosphate [endoplasmic reticulum] + 120 ADP [endoplasmic reticulum] + KLMA_50087_misfolding_acc [endoplasmic reticulum] | several | - | - | -
KLMA_50087_COPII_TransM_ERGL1B_sec_Sec12p_Sar1p_Sec23p_Sec24p_Bet1p_Bos1p_complex Pre budding complex forming for soluble proteins | H2O[endoplasmic reticulum] + GTP [endoplasmic reticulum] + KLMA_50087 [endoplasmic reticulum] => H+[endoplasmic reticulum] + GDP [endoplasmic reticulum] + phosphate [endoplasmic reticulum] + KLMA_50087_COP_coated [endoplasmic reticulum] | several | - | - | -
KLMA_50087_COPII_common_ERGLA_Sec12p_Sar1p_Sec23p_Sec24p_Erv29p COPII formation | KLMA_50087_COP_coated [endoplasmic reticulum] => KLMA 50087 COP coated [cytoplasm] | several | - | - | -
KLMA_50087_COPII_common_ERGLA_Ypt1p_Uso1p_bug1p_Bet3p_Bet5p_Trs20p_Trs23p_Trs31p_Trs33p COPII fusion | H2O [cytoplasm] + GTP [cytoplasm] + KLMA 50087 COP coated [cytoplasm] => H+ [cytoplasm] + phosphate [cytoplasm] + GDP [cytoplasm] + KLMA_50087[Golgi] [Golgi] | several | - | - | -
KLMA 50112 ERAD misfold sec Kar2p complex | 3 H2O[endoplasmic reticulum] + 3 ATP [endoplasmic reticulum] + KLMA_50112 [endoplasmic reticulum] => 3 H+[endoplasmic reticulum] + 3 phosphate [endoplasmic reticulum] + 3 ADP [endoplasmic reticulum] + KLMA_50112_misf [endoplasmic reticulum] | several | - | - | -
KLMA 50112 cycle accumulation sec acc kar2p complex | 30 H2O[endoplasmic reticulum] + 30 ATP [endoplasmic reticulum] + KLMA_50112_misf2 [endoplasmic reticulum] => 30 H+[endoplasmic reticulum] + 30 phosphate [endoplasmic reticulum] + 30 ADP [endoplasmic reticulum] + KLMA_50112_misfolding_acc [endoplasmic reticulum] | several | - | - | -
KLMA_50112_COPII_TransM_ERGL1B_sec_Sec12p_Sar1p_Sec23p_Sec24p_Bet1p_Bos1p_complex Pre budding complex forming for soluble proteins | H2O[endoplasmic reticulum] + GTP [endoplasmic reticulum] + KLMA_50112 [endoplasmic reticulum] => H+[endoplasmic reticulum] + GDP [endoplasmic reticulum] + phosphate [endoplasmic reticulum] + KLMA_50112_COP_coated [endoplasmic reticulum] | several | - | - | -
KLMA_50112_COPII_common_ERGLA_Sec12p_Sar1p_Sec23p_Sec24p_Erv29p COPII formation | KLMA_50112_COP_coated [endoplasmic reticulum] => KLMA 50112 COP coated [cytoplasm] | several | - | - | -
KLMA_50112_COPII_common_ERGLA_Ypt1p_Uso1p_bug1p_Bet3p_Bet5p_Trs20p_Trs23p_Trs31p_Trs33p COPII fusion | H2O [cytoplasm] + GTP [cytoplasm] + KLMA 50112 COP coated [cytoplasm] => H+ [cytoplasm] + phosphate [cytoplasm] + GDP [cytoplasm] + KLMA_50112[Golgi] [Golgi] | several | - | - | -
KLMA 50118 ERAD misfold sec Kar2p complex | 33 H2O[endoplasmic reticulum] + 33 ATP [endoplasmic reticulum] + KLMA_50118 [endoplasmic reticulum] => 33 H+[endoplasmic reticulum] + 33 phosphate [endoplasmic reticulum] + 33 ADP [endoplasmic reticulum] + KLMA_50118_misf [endoplasmic reticulum] | several | - | - | -
KLMA 50118 cycle accumulation sec acc kar2p complex | 330 H2O[endoplasmic reticulum] + 330 ATP [endoplasmic reticulum] + KLMA_50118_misf2 [endoplasmic reticulum] => 330 H+[endoplasmic reticulum] + 330 phosphate [endoplasmic reticulum] + 330 ADP [endoplasmic reticulum] + KLMA_50118_misfolding_acc [endoplasmic reticulum] | several | - | - | -
KLMA_50118_COPII_TransM_ERGL1B_sec_Sec12p_Sar1p_Sec23p_Sec24p_Bet1p_Bos1p_complex Pre budding complex forming for soluble proteins | H2O[endoplasmic reticulum] + GTP [endoplasmic reticulum] + KLMA_50118 [endoplasmic reticulum] => H+[endoplasmic reticulum] + GDP [endoplasmic reticulum] + phosphate [endoplasmic reticulum] + KLMA_50118_COP_coated [endoplasmic reticulum] | several | - | - | -
KLMA_50118_COPII_common_ERGLA_Sec12p_Sar1p_Sec23p_Sec24p_Erv29p COPII formation | KLMA_50118_COP_coated [endoplasmic reticulum] => KLMA 50118 COP coated [cytoplasm] | several | - | - | -
KLMA_50118_COPII_common_ERGLA_Ypt1p_Uso1p_bug1p_Bet3p_Bet5p_Trs20p_Trs23p_Trs31p_Trs33p COPII fusion | H2O [cytoplasm] + GTP [cytoplasm] + KLMA 50118 COP coated [cytoplasm] => H+ [cytoplasm] + phosphate [cytoplasm] + GDP [cytoplasm] + KLMA_50118[Golgi] [Golgi] | several | - | - | -
KLMA_50121_OG_M1_ERNG_FLI_NG_Cwh41p_complex ER Glycan trimming I | 2 H2O[endoplasmic reticulum] + KLMA_50121_OG_M1_G3M9 [endoplasmic reticulum] => 2 D-glucose[endoplasmic reticulum] + KLMA_50121_OG_M1_G2M9 [endoplasmic reticulum] | several | - | - | -
KLMA_50121_OG_M1_ERNG_FLII_NG_Rot2p_complex ER Glycan trimming II | 2 H2O[endoplasmic reticulum] + KLMA_50121_OG_M1_G2M9 [endoplasmic reticulum] => 2 D-glucose[endoplasmic reticulum] + KLMA_50121_OG_M1_G1M9 [endoplasmic reticulum] | several | - | - | -
KLMA_50121_OG_M1_ERNG_FLIII_NG_Rot2p_complex ER Glycan trimming III | 2 H2O[endoplasmic reticulum] + KLMA_50121_OG_M1_G1M9 [endoplasmic reticulum] => 2 D-glucose[endoplasmic reticulum] + KLMA_50121_OG_M1_M9 [endoplasmic reticulum] | several | - | - | -
KLMA_50121_OG_M1_ERNG_FLIV_NG_Mns1p_complex ER demanosylation I | 2 H2O[endoplasmic reticulum] + KLMA_50121_OG_M1_M9 [endoplasmic reticulum] => 2 D-mannose [endoplasmic reticulum] + KLMA_50121_OG_M1_M8 [endoplasmic reticulum] | several | - | - | -
KLMA_50121_OG_M1_M8_COPII_TransM_ERGL1B_sec_Sec12p_Sar1p_Sec23p_Sec24p_Bet1p_Bos1p_complex Pre budding complex forming for soluble proteins | H2O[endoplasmic reticulum] + GTP [endoplasmic reticulum] + KLMA_50121_OG_M1_M8 [endoplasmic reticulum] => H+[endoplasmic reticulum] + GDP [endoplasmic reticulum] + phosphate [endoplasmic reticulum] + KLMA_50121_OG_M1_M8_COP_coated [endoplasmic reticulum] | several | - | - | -
KLMA_50121_OG_M1_M8_COPII_common_ERGLA_Sec12p_Sar1p_Sec23p_Sec24p_Erv29p COPII formation | KLMA_50121_OG_M1_M8_COP_coated [endoplasmic reticulum] => KLMA 50121 OG M1 M8 COP coated [cytoplasm] | several | - | - | -
KLMA_50121_OG_M1_M8_COPII_common_ERGLA_Ypt1p_Uso1p_bug1p_Bet3p_Bet5p_Trs20p_Trs23p_Trs31p_Trs33p COPII fusion | H2O [cytoplasm] + GTP [cytoplasm] + KLMA 50121 OG M1 M8 COP coated [cytoplasm] => H+ [cytoplasm] + phosphate [cytoplasm] + GDP [cytoplasm] + KLMA 50121 OG M1 M8[Golgi] [Golgi] | several | - | - | -
KLMA 50121 OG M1 M9 ERAD misfold sec Kar2p complex | 13 H2O[endoplasmic reticulum] + 13 ATP [endoplasmic reticulum] + KLMA_50121_OG_M1_M9 [endoplasmic reticulum] => 13 H+[endoplasmic reticulum] + 13 phosphate [endoplasmic reticulum] + 13 ADP [endoplasmic reticulum] + KLMA_50121_OG_M1_M9_misf [endoplasmic reticulum] | several | - | - | -
KLMA_50121_OG_M1_M9_ER demanosylation_s_ERAD3A_sec_Mns1p_complex | 2 H2O[endoplasmic reticulum] + KLMA_50121_OG_M1_M9_misf_G1 [endoplasmic reticulum] => 2 D-mannose [endoplasmic reticulum] + KLMA_50121_OG_M1_M9_misf_G2 [endoplasmic reticulum] | several | - | - | -
KLMA_50121_OG_M1_M9_ERNG_FL_NG_Htm1p_Pdi1P complex ER demanosylation | 2 H2O[endoplasmic reticulum] + KLMA_50121_OG_M1_M9_misf_G2 [endoplasmic reticulum] => 2 D-mannose [endoplasmic reticulum] + KLMA_50121_OG_M1_M9_misf_G3 [endoplasmic reticulum] | several | - | - | -
KLMA 50121 OG M1 M9 cycle accumulation sec acc kar2p complex | 130 H2O[endoplasmic reticulum] + 130 ATP [endoplasmic reticulum] + KLMA_50121_OG_M1_M9_misf2 [endoplasmic reticulum] => 130 H+[endoplasmic reticulum] + 130 phosphate [endoplasmic reticulum] + 130 ADP [endoplasmic reticulum] + KLMA_50121_OG_M1_M9_misfolding_acc [endoplasmic reticulum] | several | - | - | -
KLMA 50139 ERAD misfold sec Kar2p complex | 15 H2O[endoplasmic reticulum] + 15 ATP [endoplasmic reticulum] + KLMA_50139 [endoplasmic reticulum] => 15 H+[endoplasmic reticulum] + 15 phosphate [endoplasmic reticulum] + 15 ADP [endoplasmic reticulum] + KLMA_50139_misf [endoplasmic reticulum] | several | - | - | -
KLMA 50139 cycle accumulation sec acc kar2p complex | 150 H2O[endoplasmic reticulum] + 150 ATP [endoplasmic reticulum] + KLMA_50139_misf2 [endoplasmic reticulum] => 150 H+[endoplasmic reticulum] + 150 phosphate [endoplasmic reticulum] + 150 ADP [endoplasmic reticulum] + KLMA_50139_misfolding_acc [endoplasmic reticulum] | several | - | - | -
KLMA_50139_COPII_TransM_ERGL1B_sec_Sec12p_Sar1p_Sec23p_Sec24p_Bet1p_Bos1p_complex Pre budding complex forming for soluble proteins | H2O[endoplasmic reticulum] + GTP [endoplasmic reticulum] + KLMA_50139 [endoplasmic reticulum] => H+[endoplasmic reticulum] + GDP [endoplasmic reticulum] + phosphate [endoplasmic reticulum] + KLMA_50139_COP_coated [endoplasmic reticulum] | several | - | - | -
KLMA_50139_COPII_common_ERGLA_Sec12p_Sar1p_Sec23p_Sec24p_Erv29p COPII formation | KLMA_50139_COP_coated [endoplasmic reticulum] => KLMA 50139 COP coated [cytoplasm] | several | - | - | -
KLMA_50139_COPII_common_ERGLA_Ypt1p_Uso1p_bug1p_Bet3p_Bet5p_Trs20p_Trs23p_Trs31p_Trs33p COPII fusion | H2O [cytoplasm] + GTP [cytoplasm] + KLMA 50139 COP coated [cytoplasm] => H+ [cytoplasm] + phosphate [cytoplasm] + GDP [cytoplasm] + KLMA_50139[Golgi] [Golgi] | several | - | - | -
KLMA 50144 ERAD misfold sec Kar2p complex | 6 H2O[endoplasmic reticulum] + 6 ATP [endoplasmic reticulum] + KLMA_50144 [endoplasmic reticulum] => 6 H+[endoplasmic reticulum] + 6 phosphate [endoplasmic reticulum] + 6 ADP [endoplasmic reticulum] + KLMA_50144_misf [endoplasmic reticulum] | several | - | - | -
KLMA 50144 cycle accumulation sec acc kar2p complex | 60 H2O[endoplasmic reticulum] + 60 ATP [endoplasmic reticulum] + KLMA_50144_misf2 [endoplasmic reticulum] => 60 H+[endoplasmic reticulum] + 60 phosphate [endoplasmic reticulum] + 60 ADP [endoplasmic reticulum] + KLMA_50144_misfolding_acc [endoplasmic reticulum] | several | - | - | -
KLMA_50144_s_COPII_normal_ERGL1A_sec_Sec12p_Sar1p_Sec23p_Sec24p_Erv29p_Bet1p_Bos1p_complex Pre budding complex forming for soluble proteins | H2O[endoplasmic reticulum] + GTP [endoplasmic reticulum] + KLMA_50144 [endoplasmic reticulum] => H+[endoplasmic reticulum] + GDP [endoplasmic reticulum] + phosphate [endoplasmic reticulum] + KLMA_50144_COP_coated [endoplasmic reticulum] | several | - | - | -
KLMA_50144_COPII_common_ERGLA_Sec12p_Sar1p_Sec23p_Sec24p_Erv29p COPII formation | KLMA_50144_COP_coated [endoplasmic reticulum] => KLMA 50144 COP coated [cytoplasm] | several | - | - | -
KLMA_50144_COPII_common_ERGLA_Ypt1p_Uso1p_bug1p_Bet3p_Bet5p_Trs20p_Trs23p_Trs31p_Trs33p COPII fusion | H2O [cytoplasm] + GTP [cytoplasm] + KLMA 50144 COP coated [cytoplasm] => H+ [cytoplasm] + phosphate [cytoplasm] + GDP [cytoplasm] + KLMA_50144[Golgi] [Golgi] | several | - | - | -
KLMA_50177_ERNG_FLI_NG_Cwh41p_complex ER Glycan trimming I | 14 H2O[endoplasmic reticulum] + KLMA_50177_G3M9 [endoplasmic reticulum] => 14 D-glucose[endoplasmic reticulum] + KLMA_50177_G2M9 [endoplasmic reticulum] | several | - | - | -
KLMA_50177_ERNG_FLII_NG_Rot2p_complex ER Glycan trimming II | 14 H2O[endoplasmic reticulum] + KLMA_50177_G2M9 [endoplasmic reticulum] => 14 D-glucose[endoplasmic reticulum] + KLMA_50177_G1M9 [endoplasmic reticulum] | several | - | - | -
KLMA_50177_ERNG_FLIII_NG_Rot2p_complex ER Glycan trimming III | 14 H2O[endoplasmic reticulum] + KLMA_50177_G1M9 [endoplasmic reticulum] => 14 D-glucose[endoplasmic reticulum] + KLMA_50177_M9 [endoplasmic reticulum] | several | - | - | -
KLMA_50177_ERNG_FLIV_NG_Mns1p_complex ER demanosylation I | 14 H2O[endoplasmic reticulum] + KLMA_50177_M9 [endoplasmic reticulum] => 14 D-mannose [endoplasmic reticulum] + KLMA_50177_M8 [endoplasmic reticulum] | several | - | - | -
KLMA_50177_M8_COPII_TransM_ERGL1B_sec_Sec12p_Sar1p_Sec23p_Sec24p_Bet1p_Bos1p_complex Pre budding complex forming for soluble proteins | H2O[endoplasmic reticulum] + GTP [endoplasmic reticulum] + KLMA_50177_M8 [endoplasmic reticulum] => H+[endoplasmic reticulum] + GDP [endoplasmic reticulum] + phosphate [endoplasmic reticulum] + KLMA_50177_M8_COP_coated [endoplasmic reticulum] | several | - | - | -
KLMA_50177_M8_COPII_common_ERGLA_Sec12p_Sar1p_Sec23p_Sec24p_Erv29p COPII formation | KLMA_50177_M8_COP_coated [endoplasmic reticulum] => KLMA 50177 M8 COP coated [cytoplasm] | several | - | - | -
KLMA_50177_M8_COPII_common_ERGLA_Ypt1p_Uso1p_bug1p_Bet3p_Bet5p_Trs20p_Trs23p_Trs31p_Trs33p COPII fusion | H2O [cytoplasm] + GTP [cytoplasm] + KLMA 50177 M8 COP coated [cytoplasm] => H+ [cytoplasm] + phosphate [cytoplasm] + GDP [cytoplasm] + KLMA 50177 M8[Golgi] [Golgi] | several | - | - | -
KLMA 50177 M9 ERAD misfold sec Kar2p complex | 37 H2O[endoplasmic reticulum] + 37 ATP [endoplasmic reticulum] + KLMA_50177_M9 [endoplasmic reticulum] => 37 H+[endoplasmic reticulum] + 37 phosphate [endoplasmic reticulum] + 37 ADP [endoplasmic reticulum] + KLMA_50177_M9_misf [endoplasmic reticulum] | several | - | - | -
KLMA_50177_M9_ER demanosylation_s_ERAD3A_sec_Mns1p_complex | 14 H2O[endoplasmic reticulum] + KLMA_50177_M9_misf_G1 [endoplasmic reticulum] => 14 D-mannose [endoplasmic reticulum] + KLMA_50177_M9_misf_G2 [endoplasmic reticulum] | several | - | - | -
KLMA_50177_M9_ERNG_FL_NG_Htm1p_Pdi1P complex ER demanosylation | 14 H2O[endoplasmic reticulum] + KLMA_50177_M9_misf_G2 [endoplasmic reticulum] => 14 D-mannose [endoplasmic reticulum] + KLMA_50177_M9_misf_G3 [endoplasmic reticulum] | several | - | - | -
KLMA_20085_GPI_the luminal part of the protein is attached to a GPI anchor via a phosphoethanolaminethe luminal part of the protein is attached to a GPI anchor via a phosphoethanolamine_GPIR_complex | 6-O-2-O-((2-aminoethyl)phosphoryl)-alpha-D-mannosyl-(1-2)-{alpha-D-mannosyl-2-O-((2-aminoethyl)phosphoryl)-(1-2)-alpha-D-mannosyl-(1-6)-2-O-((2-aminoethyl)phosphoryl)-alpha-D-mannosyl-(1-4)-alpha-D-glucosaminyl}-O-acyl-1-phosphatidyl-1D-myo-inositol [endoplasmic reticulum] + KLMA_20085 [endoplasmic reticulum] => H2O[endoplasmic reticulum] + KLMA_20085_GPI_G1 [endoplasmic reticulum] | several | - | - | -
KLMA_20085_GPI_removes the acyl chain from the inositol_Bst1p | KLMA_20085_GPI_G1 [endoplasmic reticulum] => palmitate [endoplasmic reticulum membrane] + KLMA_20085_GPI_G2 [endoplasmic reticulum] | several | - | - | -
KLMA 50177 M9 cycle accumulation sec acc kar2p complex | 370 H2O[endoplasmic reticulum] + 370 ATP [endoplasmic reticulum] + KLMA_50177_M9_misf2 [endoplasmic reticulum] => 370 H+[endoplasmic reticulum] + 370 phosphate [endoplasmic reticulum] + 370 ADP [endoplasmic reticulum] + KLMA_50177_M9_misfolding_acc [endoplasmic reticulum] | several | - | - | -
KLMA 50192 ERAD misfold sec Kar2p complex | 6 H2O[endoplasmic reticulum] + 6 ATP [endoplasmic reticulum] + KLMA_50192 [endoplasmic reticulum] => 6 H+[endoplasmic reticulum] + 6 phosphate [endoplasmic reticulum] + 6 ADP [endoplasmic reticulum] + KLMA_50192_misf [endoplasmic reticulum] | several | - | - | -
KLMA 50192 cycle accumulation sec acc kar2p complex | 60 H2O[endoplasmic reticulum] + 60 ATP [endoplasmic reticulum] + KLMA_50192_misf2 [endoplasmic reticulum] => 60 H+[endoplasmic reticulum] + 60 phosphate [endoplasmic reticulum] + 60 ADP [endoplasmic reticulum] + KLMA_50192_misfolding_acc [endoplasmic reticulum] | several | - | - | -
KLMA_50192_COPII_TransM_ERGL1B_sec_Sec12p_Sar1p_Sec23p_Sec24p_Bet1p_Bos1p_complex Pre budding complex forming for soluble proteins | H2O[endoplasmic reticulum] + GTP [endoplasmic reticulum] + KLMA_50192 [endoplasmic reticulum] => H+[endoplasmic reticulum] + GDP [endoplasmic reticulum] + phosphate [endoplasmic reticulum] + KLMA_50192_COP_coated [endoplasmic reticulum] | several | - | - | -
KLMA_50192_COPII_common_ERGLA_Sec12p_Sar1p_Sec23p_Sec24p_Erv29p COPII formation | KLMA_50192_COP_coated [endoplasmic reticulum] => KLMA 50192 COP coated [cytoplasm] | several | - | - | -
KLMA_50192_COPII_common_ERGLA_Ypt1p_Uso1p_bug1p_Bet3p_Bet5p_Trs20p_Trs23p_Trs31p_Trs33p COPII fusion | H2O [cytoplasm] + GTP [cytoplasm] + KLMA 50192 COP coated [cytoplasm] => H+ [cytoplasm] + phosphate [cytoplasm] + GDP [cytoplasm] + KLMA_50192[Golgi] [Golgi] | several | - | - | -
KLMA 50195 ERAD misfold sec Kar2p complex | 6 H2O[endoplasmic reticulum] + 6 ATP [endoplasmic reticulum] + KLMA_50195 [endoplasmic reticulum] => 6 H+[endoplasmic reticulum] + 6 phosphate [endoplasmic reticulum] + 6 ADP [endoplasmic reticulum] + KLMA_50195_misf [endoplasmic reticulum] | several | - | - | -
KLMA 50195 cycle accumulation sec acc kar2p complex | 60 H2O[endoplasmic reticulum] + 60 ATP [endoplasmic reticulum] + KLMA_50195_misf2 [endoplasmic reticulum] => 60 H+[endoplasmic reticulum] + 60 phosphate [endoplasmic reticulum] + 60 ADP [endoplasmic reticulum] + KLMA_50195_misfolding_acc [endoplasmic reticulum] | several | - | - | -
KLMA_50195_COPII_TransM_ERGL1B_sec_Sec12p_Sar1p_Sec23p_Sec24p_Bet1p_Bos1p_complex Pre budding complex forming for soluble proteins | H2O[endoplasmic reticulum] + GTP [endoplasmic reticulum] + KLMA_50195 [endoplasmic reticulum] => H+[endoplasmic reticulum] + GDP [endoplasmic reticulum] + phosphate [endoplasmic reticulum] + KLMA_50195_COP_coated [endoplasmic reticulum] | several | - | - | -
KLMA_50195_COPII_common_ERGLA_Sec12p_Sar1p_Sec23p_Sec24p_Erv29p COPII formation | KLMA_50195_COP_coated [endoplasmic reticulum] => KLMA 50195 COP coated [cytoplasm] | several | - | - | -
KLMA_50195_COPII_common_ERGLA_Ypt1p_Uso1p_bug1p_Bet3p_Bet5p_Trs20p_Trs23p_Trs31p_Trs33p COPII fusion | H2O [cytoplasm] + GTP [cytoplasm] + KLMA 50195 COP coated [cytoplasm] => H+ [cytoplasm] + phosphate [cytoplasm] + GDP [cytoplasm] + KLMA_50195[Golgi] [Golgi] | several | - | - | -
KLMA 50197 ERAD misfold sec Kar2p complex | 47 H2O[endoplasmic reticulum] + 47 ATP [endoplasmic reticulum] + KLMA_50197 [endoplasmic reticulum] => 47 H+[endoplasmic reticulum] + 47 phosphate [endoplasmic reticulum] + 47 ADP [endoplasmic reticulum] + KLMA_50197_misf [endoplasmic reticulum] | several | - | - | -
KLMA 50197 cycle accumulation sec acc kar2p complex | 470 H2O[endoplasmic reticulum] + 470 ATP [endoplasmic reticulum] + KLMA_50197_misf2 [endoplasmic reticulum] => 470 H+[endoplasmic reticulum] + 470 phosphate [endoplasmic reticulum] + 470 ADP [endoplasmic reticulum] + KLMA_50197_misfolding_acc [endoplasmic reticulum] | several | - | - | -
KLMA_50197_COPII_TransM_ERGL1B_sec_Sec12p_Sar1p_Sec23p_Sec24p_Bet1p_Bos1p_complex Pre budding complex forming for soluble proteins | H2O[endoplasmic reticulum] + GTP [endoplasmic reticulum] + KLMA_50197 [endoplasmic reticulum] => H+[endoplasmic reticulum] + GDP [endoplasmic reticulum] + phosphate [endoplasmic reticulum] + KLMA_50197_COP_coated [endoplasmic reticulum] | several | - | - | -
KLMA_50197_COPII_common_ERGLA_Sec12p_Sar1p_Sec23p_Sec24p_Erv29p COPII formation | KLMA_50197_COP_coated [endoplasmic reticulum] => KLMA 50197 COP coated [cytoplasm] | several | - | - | -
KLMA_50197_COPII_common_ERGLA_Ypt1p_Uso1p_bug1p_Bet3p_Bet5p_Trs20p_Trs23p_Trs31p_Trs33p COPII fusion | H2O [cytoplasm] + GTP [cytoplasm] + KLMA 50197 COP coated [cytoplasm] => H+ [cytoplasm] + phosphate [cytoplasm] + GDP [cytoplasm] + KLMA_50197[Golgi] [Golgi] | several | - | - | -
KLMA 50232 ERAD misfold sec Kar2p complex | 15 H2O[endoplasmic reticulum] + 15 ATP [endoplasmic reticulum] + KLMA_50232 [endoplasmic reticulum] => 15 H+[endoplasmic reticulum] + 15 phosphate [endoplasmic reticulum] + 15 ADP [endoplasmic reticulum] + KLMA_50232_misf [endoplasmic reticulum] | several | - | - | -
KLMA 50232 cycle accumulation sec acc kar2p complex | 150 H2O[endoplasmic reticulum] + 150 ATP [endoplasmic reticulum] + KLMA_50232_misf2 [endoplasmic reticulum] => 150 H+[endoplasmic reticulum] + 150 phosphate [endoplasmic reticulum] + 150 ADP [endoplasmic reticulum] + KLMA_50232_misfolding_acc [endoplasmic reticulum] | several | - | - | -
KLMA_50232_COPII_TransM_ERGL1B_sec_Sec12p_Sar1p_Sec23p_Sec24p_Bet1p_Bos1p_complex Pre budding complex forming for soluble proteins | H2O[endoplasmic reticulum] + GTP [endoplasmic reticulum] + KLMA_50232 [endoplasmic reticulum] => H+[endoplasmic reticulum] + GDP [endoplasmic reticulum] + phosphate [endoplasmic reticulum] + KLMA_50232_COP_coated [endoplasmic reticulum] | several | - | - | -
KLMA_50232_COPII_common_ERGLA_Sec12p_Sar1p_Sec23p_Sec24p_Erv29p COPII formation | KLMA_50232_COP_coated [endoplasmic reticulum] => KLMA 50232 COP coated [cytoplasm] | several | - | - | -
KLMA_50232_COPII_common_ERGLA_Ypt1p_Uso1p_bug1p_Bet3p_Bet5p_Trs20p_Trs23p_Trs31p_Trs33p COPII fusion | H2O [cytoplasm] + GTP [cytoplasm] + KLMA 50232 COP coated [cytoplasm] => H+ [cytoplasm] + phosphate [cytoplasm] + GDP [cytoplasm] + KLMA_50232[Golgi] [Golgi] | several | - | - | -
KLMA 50233 ERAD misfold sec Kar2p complex | 17 H2O[endoplasmic reticulum] + 17 ATP [endoplasmic reticulum] + KLMA_50233 [endoplasmic reticulum] => 17 H+[endoplasmic reticulum] + 17 phosphate [endoplasmic reticulum] + 17 ADP [endoplasmic reticulum] + KLMA_50233_misf [endoplasmic reticulum] | several | - | - | -
KLMA 50233 cycle accumulation sec acc kar2p complex | 170 H2O[endoplasmic reticulum] + 170 ATP [endoplasmic reticulum] + KLMA_50233_misf2 [endoplasmic reticulum] => 170 H+[endoplasmic reticulum] + 170 phosphate [endoplasmic reticulum] + 170 ADP [endoplasmic reticulum] + KLMA_50233_misfolding_acc [endoplasmic reticulum] | several | - | - | -
KLMA_50233_COPII_TransM_ERGL1B_sec_Sec12p_Sar1p_Sec23p_Sec24p_Bet1p_Bos1p_complex Pre budding complex forming for soluble proteins | H2O[endoplasmic reticulum] + GTP [endoplasmic reticulum] + KLMA_50233 [endoplasmic reticulum] => H+[endoplasmic reticulum] + GDP [endoplasmic reticulum] + phosphate [endoplasmic reticulum] + KLMA_50233_COP_coated [endoplasmic reticulum] | several | - | - | -
KLMA_50233_COPII_common_ERGLA_Sec12p_Sar1p_Sec23p_Sec24p_Erv29p COPII formation | KLMA_50233_COP_coated [endoplasmic reticulum] => KLMA 50233 COP coated [cytoplasm] | several | - | - | -
KLMA_50233_COPII_common_ERGLA_Ypt1p_Uso1p_bug1p_Bet3p_Bet5p_Trs20p_Trs23p_Trs31p_Trs33p COPII fusion | H2O [cytoplasm] + GTP [cytoplasm] + KLMA 50233 COP coated [cytoplasm] => H+ [cytoplasm] + phosphate [cytoplasm] + GDP [cytoplasm] + KLMA_50233[Golgi] [Golgi] | several | - | - | -
KLMA_50235_ERNG_FLI_NG_Cwh41p_complex ER Glycan trimming I | 4 H2O[endoplasmic reticulum] + KLMA_50235_G3M9 [endoplasmic reticulum] => 4 D-glucose[endoplasmic reticulum] + KLMA_50235_G2M9 [endoplasmic reticulum] | several | - | - | -
KLMA_50235_ERNG_FLII_NG_Rot2p_complex ER Glycan trimming II | 4 H2O[endoplasmic reticulum] + KLMA_50235_G2M9 [endoplasmic reticulum] => 4 D-glucose[endoplasmic reticulum] + KLMA_50235_G1M9 [endoplasmic reticulum] | several | - | - | -
KLMA_50235_ERNG_FLIII_NG_Rot2p_complex ER Glycan trimming III | 4 H2O[endoplasmic reticulum] + KLMA_50235_G1M9 [endoplasmic reticulum] => 4 D-glucose[endoplasmic reticulum] + KLMA_50235_M9 [endoplasmic reticulum] | several | - | - | -
KLMA_50235_ERNG_FLIV_NG_Mns1p_complex ER demanosylation I | 4 H2O[endoplasmic reticulum] + KLMA_50235_M9 [endoplasmic reticulum] => 4 D-mannose [endoplasmic reticulum] + KLMA_50235_M8 [endoplasmic reticulum] | several | - | - | -
KLMA_50235_M8_COPII_TransM_ERGL1B_sec_Sec12p_Sar1p_Sec23p_Sec24p_Bet1p_Bos1p_complex Pre budding complex forming for soluble proteins | H2O[endoplasmic reticulum] + GTP [endoplasmic reticulum] + KLMA_50235_M8 [endoplasmic reticulum] => H+[endoplasmic reticulum] + GDP [endoplasmic reticulum] + phosphate [endoplasmic reticulum] + KLMA_50235_M8_COP_coated [endoplasmic reticulum] | several | - | - | -
KLMA_50235_M8_COPII_common_ERGLA_Sec12p_Sar1p_Sec23p_Sec24p_Erv29p COPII formation | KLMA_50235_M8_COP_coated [endoplasmic reticulum] => KLMA 50235 M8 COP coated [cytoplasm] | several | - | - | -
KLMA_50235_M8_COPII_common_ERGLA_Ypt1p_Uso1p_bug1p_Bet3p_Bet5p_Trs20p_Trs23p_Trs31p_Trs33p COPII fusion | H2O [cytoplasm] + GTP [cytoplasm] + KLMA 50235 M8 COP coated [cytoplasm] => H+ [cytoplasm] + phosphate [cytoplasm] + GDP [cytoplasm] + KLMA 50235 M8[Golgi] [Golgi] | several | - | - | -
KLMA 50235 M9 ERAD misfold sec Kar2p complex | 17 H2O[endoplasmic reticulum] + 17 ATP [endoplasmic reticulum] + KLMA_50235_M9 [endoplasmic reticulum] => 17 H+[endoplasmic reticulum] + 17 phosphate [endoplasmic reticulum] + 17 ADP [endoplasmic reticulum] + KLMA_50235_M9_misf [endoplasmic reticulum] | several | - | - | -
KLMA_50235_M9_ER demanosylation_s_ERAD3A_sec_Mns1p_complex | 4 H2O[endoplasmic reticulum] + KLMA_50235_M9_misf_G1 [endoplasmic reticulum] => 4 D-mannose [endoplasmic reticulum] + KLMA_50235_M9_misf_G2 [endoplasmic reticulum] | several | - | - | -
KLMA_50235_M9_ERNG_FL_NG_Htm1p_Pdi1P complex ER demanosylation | 4 H2O[endoplasmic reticulum] + KLMA_50235_M9_misf_G2 [endoplasmic reticulum] => 4 D-mannose [endoplasmic reticulum] + KLMA_50235_M9_misf_G3 [endoplasmic reticulum] | several | - | - | -
KLMA 50235 M9 cycle accumulation sec acc kar2p complex | 170 H2O[endoplasmic reticulum] + 170 ATP [endoplasmic reticulum] + KLMA_50235_M9_misf2 [endoplasmic reticulum] => 170 H+[endoplasmic reticulum] + 170 phosphate [endoplasmic reticulum] + 170 ADP [endoplasmic reticulum] + KLMA_50235_M9_misfolding_acc [endoplasmic reticulum] | several | - | - | -
KLMA_50250_OG_M1_ERNG_FLI_NG_Cwh41p_complex ER Glycan trimming I | 6 H2O[endoplasmic reticulum] + KLMA_50250_OG_M1_G3M9 [endoplasmic reticulum] => 6 D-glucose[endoplasmic reticulum] + KLMA_50250_OG_M1_G2M9 [endoplasmic reticulum] | several | - | - | -
KLMA_50250_OG_M1_ERNG_FLII_NG_Rot2p_complex ER Glycan trimming II | 6 H2O[endoplasmic reticulum] + KLMA_50250_OG_M1_G2M9 [endoplasmic reticulum] => 6 D-glucose[endoplasmic reticulum] + KLMA_50250_OG_M1_G1M9 [endoplasmic reticulum] | several | - | - | -
KLMA_50250_OG_M1_ERNG_FLIII_NG_Rot2p_complex ER Glycan trimming III | 6 H2O[endoplasmic reticulum] + KLMA_50250_OG_M1_G1M9 [endoplasmic reticulum] => 6 D-glucose[endoplasmic reticulum] + KLMA_50250_OG_M1_M9 [endoplasmic reticulum] | several | - | - | -
KLMA_50250_OG_M1_ERNG_FLIV_NG_Mns1p_complex ER demanosylation I | 6 H2O[endoplasmic reticulum] + KLMA_50250_OG_M1_M9 [endoplasmic reticulum] => 6 D-mannose [endoplasmic reticulum] + KLMA_50250_OG_M1_M8 [endoplasmic reticulum] | several | - | - | -
KLMA_50250_OG_M1_M8_COPII_TransM_ERGL1B_sec_Sec12p_Sar1p_Sec23p_Sec24p_Bet1p_Bos1p_complex Pre budding complex forming for soluble proteins | H2O[endoplasmic reticulum] + GTP [endoplasmic reticulum] + KLMA_50250_OG_M1_M8 [endoplasmic reticulum] => H+[endoplasmic reticulum] + GDP [endoplasmic reticulum] + phosphate [endoplasmic reticulum] + KLMA_50250_OG_M1_M8_COP_coated [endoplasmic reticulum] | several | - | - | -
KLMA_50250_OG_M1_M8_COPII_common_ERGLA_Sec12p_Sar1p_Sec23p_Sec24p_Erv29p COPII formation | KLMA_50250_OG_M1_M8_COP_coated [endoplasmic reticulum] => KLMA 50250 OG M1 M8 COP coated [cytoplasm] | several | - | - | -
KLMA_50250_OG_M1_M8_COPII_common_ERGLA_Ypt1p_Uso1p_bug1p_Bet3p_Bet5p_Trs20p_Trs23p_Trs31p_Trs33p COPII fusion | H2O [cytoplasm] + GTP [cytoplasm] + KLMA 50250 OG M1 M8 COP coated [cytoplasm] => H+ [cytoplasm] + phosphate [cytoplasm] + GDP [cytoplasm] + KLMA 50250 OG M1 M8[Golgi] [Golgi] | several | - | - | -

Subsystem: Transport